5-hydroxybenzimidazolyl adenosylcobamide biosynthesis from adenosylcobinamide-GDP in an organism or community that the file does not name
Subsystem of output_orthofinder_from_ec042 (PaulineGHG/aucomana), a genome-scale metabolic model of an organism or community that the file does not name. It holds 3 reactions and 3 genes.

reaction | equation | compartment | EC | gene rule | PMID
Nicotinate-nucleotide--dimethylbenzimidazole phosphoribosyltransferase | β-nicotinate D-ribonucleotide + 5-hydroxybenzimidazole -> 5-hydroxybenzimidazole ribotide phosphate + nicotinate + H+ | cytosol | - | ECIAI1_2072 | -
cobalamin synthase | adenosylcobinamide-GDP + 5-hydroxybenzimidazole ribotide phosphate -> Coα-[α-(5-hydroxybenzimidazolyl)]-Coβ-adenosylcobamide 5'-phosphate + GMP + H+ | cytosol | - | ECIAI1_2073 | -
alpha-ribazole phosphatase | Coα-[α-(5-hydroxybenzimidazolyl)]-Coβ-adenosylcobamide 5'-phosphate + H2O -> Coα-[α-(5-hydroxybenzimidazolyl)]-Coβ-adenosylcobamide + phosphate | cytosol | - | ECIAI1_0622 | -

Genes: ECIAI1_2072, ECIAI1_2073, ECIAI1_0622